Cardiolipin Biosynthesis CL(22:5(7Z,10Z,13Z,16Z,19Z)/16:0/18:2(9Z,12Z)/18:0) (SMP0683529)

Organism: Rattus norvegicus
Category: Metabolite Pathway / Metabolic
Propagated by homology from SMP0234073

Description
Cardiolipin (CL) is an important component of the inner mitochondrial membrane where it constitutes about 20% of the total lipid composition. It is essential for the optimal function of numerous enzymes that are involved in mitochondrial energy metabolism (Wikipedia). Cardiolipin biosynthesis occurs mainly in the mitochondria, but there also exists an alternative synthesis route for CDP-diacylglycerol that takes place in the endoplasmic reticulum. This second route may supplement this pathway. All membrane-localized enzymes are coloured dark green in the image. First, dihydroxyacetone phosphate (or glycerone phosphate) from glycolysis is used by the cytosolic enzyme glycerol-3-phosphate dehydrogenase [NAD(+)] to synthesize sn-glycerol 3-phosphate. Second, the mitochondrial outer membrane enzyme glycerol-3-phosphate acyltransferase esterifies an acyl-group to the sn-1 position of sn-glycerol 3-phosphate to form 1-acyl-sn-glycerol 3-phosphate (lysophosphatidic acid or LPA). Third, the enzyme 1-acyl-sn-glycerol-3-phosphate acyltransferase converts LPA into phosphatidic acid (PA or 1,2-diacyl-sn-glycerol 3-phosphate) by esterifying an acyl-group to the sn-2 position of the glycerol backbone. PA is then transferred to the inner mitochondrial membrane to continue cardiolipin synthesis. Fourth, magnesium-dependent phosphatidate cytidylyltransferase catalyzes the conversion of PA into CDP-diacylglycerol. Fifth, CDP-diacylglycerol--glycerol-3-phosphate 3-phosphatidyltransferase synthesizes phosphatidylglycerophosphate (PGP). Sixth, phosphatidylglycerophosphatase and protein-tyrosine phosphatase dephosphorylates PGP to form phosphatidylglycerol (PG). Last, cardiolipin synthase catalyzes the synthesis of cardiolipin by transferring a phosphatidyl group from a second CDP-diacylglycerol to PG. It requires a divalent metal cation cofactor.

References
PMID 15057822, PMID 22673903, PMID 15489334, PMID 15632090